Taurine and hypotaurine metabolism in Methanococcus aeolicus (strain Nankai-3 / ATCC BAA-1280)
Subsystem of Path2Models BMID000000141902, a genome-scale metabolic model of Methanococcus aeolicus (strain Nankai-3 / ATCC BAA-1280). It holds 3 reactions and 2 genes.
The model assigns no subsystems; reactions are grouped by the KEGG pathway of their KEGG reaction, so a group may be only a fragment of its pathway. Arrows are two-way because the pipeline did not curate directions.

1. L-glutamate:NAD+ oxidoreductase (deaminating), EC 1.4.1.2, 1.4.1.3, 1.4.1.4
   H2O + NAD(+) + L-glutamate ⇌ H(+) + NADH(2-) + NH4(+) + 2-oxoglutarate  (intracellular)
   Genes: MAEO_RS06050 [Maeo_1192]
   KEGG R00243

2. acetyl-CoA:phosphate acetyltransferase, EC 2.3.1.8
   CoA + acetyl phosphate(2-) ⇌ acetyl-CoA(4-) + phosphate  (intracellular)
   KEGG R00230

3. ATP:acetate phosphotransferase, EC 2.7.2.1, 2.7.2.15
   acetyl phosphate(2-) + ADP ⇌ acetate + ATP  (intracellular)
   Genes: MetaCyc_GHVZ_561_MONOMER
   KEGG R00315

Genes: MAEO_RS06050, MetaCyc_GHVZ_561_MONOMER